Pathway: Fatty acid metabolism - Meriones unguiculatus (Mongolian gerbil) (part 2 of 2)
KEGG pathway mun01212
Organism: Meriones unguiculatus (Mongolian gerbil) (Eukaryotes > Animals > Mammals > Rodents)
Projected from a reference pathway through KEGG orthologs, so not all of it need apply to this organism.

[beta-Oxidation (module M00087, complete in this genome)]
(25) Butanoyl-CoA <=> Crotonoyl-CoA. Butanoyl-CoA + FAD <=> FADH2 + Crotonoyl-CoA (R01175, EC 1.3.3.6, 1.3.8.1, 1.3.8.7). Catalysed by acyl-CoA oxidase: Acox1, Acox3; butyryl-CoA dehydrogenase: Acads; acyl-CoA dehydrogenase: Acadm; short-chain 2-methylacyl-CoA dehydrogenase: Acadsb.
(26) Crotonoyl-CoA <=> (S)-3-Hydroxybutanoyl-CoA. (S)-3-Hydroxybutanoyl-CoA <=> Crotonoyl-CoA + H2O (R03026, EC 4.2.1.17). Catalysed by enoyl-CoA hydratase: Echs1; enoyl-CoA hydratase / 3-hydroxyacyl-CoA dehydrogenase / 3,2-trans-enoyl-CoA isomerase: Ehhadh; enoyl-CoA hydratase / long-chain 3-hydroxyacyl-CoA dehydrogenase: Hadha.
(27) (S)-3-Hydroxybutanoyl-CoA <=> Acetoacetyl-CoA. (S)-3-Hydroxybutanoyl-CoA + NAD+ <=> Acetoacetyl-CoA + NADH + H+ (R01975, EC 1.1.1.35). Catalysed by 3-hydroxyacyl-CoA dehydrogenase: Hadh; enoyl-CoA hydratase / 3-hydroxyacyl-CoA dehydrogenase / 3,2-trans-enoyl-CoA isomerase: Ehhadh.
(28) Acetoacetyl-CoA <=> Acetyl-CoA. 2 Acetyl-CoA <=> CoA + Acetoacetyl-CoA (R00238, EC 2.3.1.16, 2.3.1.9). Catalysed by acetyl-CoA C-acetyltransferase: Acat2, Acat1; acetyl-CoA acyltransferase 2: Acaa2; acetyl-CoA acyltransferase: Hadhb; acetyl-CoA acyltransferase 1: 110555052, 110555058.

[Fatty acid elongation in mitochondria (module M00085, complete in this genome)]
(1) Acyl-CoA + Acetyl-CoA => 3-Oxoacyl-CoA. Acyl-CoA + Acetyl-CoA <=> CoA + 3-Oxoacyl-CoA (R00391, EC 2.3.1.16). Catalysed by acetyl-CoA acyltransferase 2: Acaa2; acetyl-CoA acyltransferase: Hadhb.
(2) 3-Oxoacyl-CoA => (3S)-3-Hydroxyacyl-CoA. (3S)-3-Hydroxyacyl-CoA + NAD+ <=> 3-Oxoacyl-CoA + NADH + H+ (R01778, EC 1.1.1.211, 1.1.1.35). Catalysed by 3-hydroxyacyl-CoA dehydrogenase: Hadh; enoyl-CoA hydratase / long-chain 3-hydroxyacyl-CoA dehydrogenase: Hadha.
(3) (3S)-3-Hydroxyacyl-CoA => trans-2,3-Dehydroacyl-CoA. (3S)-3-Hydroxyacyl-CoA <=> trans-2,3-Dehydroacyl-CoA + H2O (R02685, EC 4.2.1.17). Catalysed by enoyl-CoA hydratase: Echs1; enoyl-CoA hydratase / long-chain 3-hydroxyacyl-CoA dehydrogenase: Hadha.
(4) trans-2,3-Dehydroacyl-CoA => Acyl-CoA. Acyl-CoA + NADP+ <=> trans-2,3-Dehydroacyl-CoA + NADPH + H+ (R07162, EC 1.3.1.38). Catalysed by mitochondrial enoyl-[acyl-carrier protein] reductase / trans-2-enoyl-CoA reductase: Mecr.
(5) From the substrate of step 1: Butanoyl-CoA + Acetyl-CoA <=> 3-Oxohexanoyl-CoA. Reaction R01177 (Acat2, Acat1, Acaa2, Hadhb, 110555052, 110555058), as in step 24 of module M00087.
(6) 3-Oxohexanoyl-CoA <=> (S)-Hydroxyhexanoyl-CoA. Reaction R04748 (Hadh, Ehhadh, Hadha), as in step 23 of module M00087.
(7) (S)-Hydroxyhexanoyl-CoA <=> trans-Hex-2-enoyl-CoA. Reaction R04749 (Echs1, Ehhadh, Hadha), as in step 22 of module M00087.
(8) trans-Hex-2-enoyl-CoA => Hexanoyl-CoA. trans-Hex-2-enoyl-CoA + NADPH + H+ <=> Hexanoyl-CoA + NADP+ (R06985, EC 1.3.1.38). Catalysed by mitochondrial enoyl-[acyl-carrier protein] reductase / trans-2-enoyl-CoA reductase: Mecr.
(9) Hexanoyl-CoA + Acetyl-CoA <=> 3-Oxooctanoyl-CoA. Reaction R04747 (Acaa2, Hadhb, 110555052, 110555058), as in step 20 of module M00087.
(10) 3-Oxooctanoyl-CoA <=> (S)-3-Hydroxyoctanoyl-CoA. Reaction R04745 (Hadh, Ehhadh, Hadha), as in step 19 of module M00087.
(11) (S)-3-Hydroxyoctanoyl-CoA <=> trans-Oct-2-enoyl-CoA. Reaction R04746 (Echs1, Ehhadh, Hadha), as in step 18 of module M00087.
(12) trans-Oct-2-enoyl-CoA => Octanoyl-CoA. Octanoyl-CoA + NADP+ <=> trans-Oct-2-enoyl-CoA + NADPH + H+ (R03776, EC 1.3.1.38). Catalysed by mitochondrial enoyl-[acyl-carrier protein] reductase / trans-2-enoyl-CoA reductase: Mecr.
(13) Octanoyl-CoA + Acetyl-CoA <=> 3-Oxodecanoyl-CoA. Reaction R03778 (Acaa2, Hadhb, 110555052, 110555058), as in step 16 of module M00087.
(14) 3-Oxodecanoyl-CoA <=> (S)-Hydroxydecanoyl-CoA. Reaction R04743 (Hadh, Ehhadh, Hadha), as in step 15 of module M00087.
(15) (S)-Hydroxydecanoyl-CoA <=> trans-Dec-2-enoyl-CoA. Reaction R04744 (Echs1, Ehhadh, Hadha), as in step 14 of module M00087.
(16) trans-Dec-2-enoyl-CoA => Decanoyl-CoA. Decanoyl-CoA + NADP+ <=> trans-Dec-2-enoyl-CoA + NADPH + H+ (R04753, EC 1.3.1.38). Catalysed by mitochondrial enoyl-[acyl-carrier protein] reductase / trans-2-enoyl-CoA reductase: Mecr.
(17) Decanoyl-CoA + Acetyl-CoA <=> 3-Oxododecanoyl-CoA. Reaction R04742 (Acaa2, Hadhb, 110555052, 110555058), as in step 12 of module M00087.
(18) 3-Oxododecanoyl-CoA <=> (S)-3-Hydroxydodecanoyl-CoA. Reaction R04741 (Hadh, Ehhadh, Hadha), as in step 11 of module M00087.
(19) (S)-3-Hydroxydodecanoyl-CoA <=> 2-trans-Dodecenoyl-CoA. Reaction R04170 (Echs1, Ehhadh, Hadha), as in step 10 of module M00087.
(20) 2-trans-Dodecenoyl-CoA => Lauroyl-CoA. Lauroyl-CoA + NADP+ <=> 2-trans-Dodecenoyl-CoA + NADPH + H+ (R03856, EC 1.3.1.38). Catalysed by mitochondrial enoyl-[acyl-carrier protein] reductase / trans-2-enoyl-CoA reductase: Mecr.
(21) Lauroyl-CoA + Acetyl-CoA <=> 3-Oxotetradecanoyl-CoA. Reaction R03858 (Acaa2, Hadhb, 110555052, 110555058), as in step 8 of module M00087.
(22) 3-Oxotetradecanoyl-CoA <=> (S)-3-Hydroxytetradecanoyl-CoA. Reaction R04739 (Hadh, Ehhadh, Hadha), as in step 7 of module M00087.
(23) (S)-3-Hydroxytetradecanoyl-CoA <=> trans-Tetradec-2-enoyl-CoA. Reaction R04740 (Echs1, Ehhadh, Hadha), as in step 6 of module M00087.
(24) trans-Tetradec-2-enoyl-CoA => Tetradecanoyl-CoA. Tetradecanoyl-CoA + NADP+ <=> trans-Tetradec-2-enoyl-CoA + NADPH + H+ (R03989, EC 1.3.1.38). Catalysed by mitochondrial enoyl-[acyl-carrier protein] reductase / trans-2-enoyl-CoA reductase: Mecr.
(25) Tetradecanoyl-CoA + Acetyl-CoA <=> 3-Oxopalmitoyl-CoA. Reaction R03991 (Acaa2, Hadhb, 110555052, 110555058), as in step 4 of module M00087.
(26) 3-Oxopalmitoyl-CoA <=> (S)-3-Hydroxyhexadecanoyl-CoA. Reaction R04737 (Hadh, Ehhadh, Hadha), as in step 3 of module M00087.
(27) (S)-3-Hydroxyhexadecanoyl-CoA <=> trans-Hexadec-2-enoyl-CoA. Reaction R04738 (Echs1, Ehhadh, Hadha), as in step 2 of module M00087.
(28) trans-Hexadec-2-enoyl-CoA => Palmitoyl-CoA. Palmitoyl-CoA + NADP+ <=> trans-Hexadec-2-enoyl-CoA + NADPH + H+ (R01278, EC 1.3.1.38). Catalysed by mitochondrial enoyl-[acyl-carrier protein] reductase / trans-2-enoyl-CoA reductase: Mecr.

[beta-Oxidation, peroxisome, VLCFA (module M00861, complete in this genome)]
(1) (6Z,9Z,12Z,15Z,18Z,21Z)-Tetracosahexaenoyl-CoA => (2E,6Z,9Z,12Z,15Z,18Z,21Z)-Tetracosaheptaenoyl-CoA. (6Z,9Z,12Z,15Z,18Z,21Z)-Tetracosahexaenoyl-CoA + Oxygen <=> (2E,6Z,9Z,12Z,15Z,18Z,21Z)-Tetracosaheptaenoyl-CoA + Hydrogen peroxide (R07934, EC 1.3.3.6). Catalysed by acyl-CoA oxidase: Acox1, Acox3.
(2) (2E,6Z,9Z,12Z,15Z,18Z,21Z)-Tetracosaheptaenoyl-CoA => (3R,6Z,9Z,12Z,15Z,18Z,21Z)-3-Hydroxytetracosahexaenoyl-CoA. (3R,6Z,9Z,12Z,15Z,18Z,21Z)-3-Hydroxytetracosahexaenoyl-CoA <=> (2E,6Z,9Z,12Z,15Z,18Z,21Z)-Tetracosaheptaenoyl-CoA + H2O (R07935, EC 4.2.1.119). Catalysed by (3R)-3-hydroxyacyl-CoA dehydrogenase / 3a,7a,12a-trihydroxy-5b-cholest-24-enoyl-CoA hydratase / enoyl-CoA hydratase 2: Hsd17b4 (110539842).
(3) (3R,6Z,9Z,12Z,15Z,18Z,21Z)-3-Hydroxytetracosahexaenoyl-CoA => (6Z,9Z,12Z,15Z,18Z,21Z)-3-Oxotetracosahexaenoyl-CoA. (3R,6Z,9Z,12Z,15Z,18Z,21Z)-3-Hydroxytetracosahexaenoyl-CoA + NAD+ <=> (6Z,9Z,12Z,15Z,18Z,21Z)-3-Oxotetracosahexaenoyl-CoA + NADH + H+ (R07936, EC 1.1.1.-). Catalysed by (3R)-3-hydroxyacyl-CoA dehydrogenase / 3a,7a,12a-trihydroxy-5b-cholest-24-enoyl-CoA hydratase / enoyl-CoA hydratase 2: Hsd17b4.
(4) (6Z,9Z,12Z,15Z,18Z,21Z)-3-Oxotetracosahexaenoyl-CoA => (4Z,7Z,10Z,13Z,16Z,19Z)-Docosahexaenoyl-CoA. (4Z,7Z,10Z,13Z,16Z,19Z)-Docosahexaenoyl-CoA + Acetyl-CoA <=> CoA + (6Z,9Z,12Z,15Z,18Z,21Z)-3-Oxotetracosahexaenoyl-CoA (R07937, EC 2.3.1.16, 2.3.1.176). Catalysed by acetyl-CoA acyltransferase 1: 110555052, 110555058; sterol carrier protein 2: Scp2 (110563883).
(5) New starting compound: (6Z,9Z,12Z,15Z,18Z)-Tetracosapentaenoyl-CoA => (2E,6Z,9Z,12Z,15Z,18Z)-Tetracosahexaenoyl-CoA. (6Z,9Z,12Z,15Z,18Z)-Tetracosapentaenoyl-CoA + Oxygen <=> (2E,6Z,9Z,12Z,15Z,18Z)-Tetracosahexaenoyl-CoA + Hydrogen peroxide (R07950, EC 1.3.3.6). Catalysed by acyl-CoA oxidase: Acox1, Acox3.
(6) (2E,6Z,9Z,12Z,15Z,18Z)-Tetracosahexaenoyl-CoA => (3R,6Z,9Z,12Z,15Z,18Z)-3-Hydroxytetracosapentaenoyl-CoA. (3R,6Z,9Z,12Z,15Z,18Z)-3-Hydroxytetracosapentaenoyl-CoA <=> (2E,6Z,9Z,12Z,15Z,18Z)-Tetracosahexaenoyl-CoA + H2O (R07951, EC 4.2.1.119). Catalysed by (3R)-3-hydroxyacyl-CoA dehydrogenase / 3a,7a,12a-trihydroxy-5b-cholest-24-enoyl-CoA hydratase / enoyl-CoA hydratase 2: Hsd17b4.
(7) (3R,6Z,9Z,12Z,15Z,18Z)-3-Hydroxytetracosapentaenoyl-CoA => (6Z,9Z,12Z,15Z,18Z)-3-Oxotetracosapentaenoyl-CoA. (3R,6Z,9Z,12Z,15Z,18Z)-3-Hydroxytetracosapentaenoyl-CoA + NAD+ <=> (6Z,9Z,12Z,15Z,18Z)-3-Oxotetracosapentaenoyl-CoA + NADH + H+ (R07952, EC 1.1.1.-). Catalysed by (3R)-3-hydroxyacyl-CoA dehydrogenase / 3a,7a,12a-trihydroxy-5b-cholest-24-enoyl-CoA hydratase / enoyl-CoA hydratase 2: Hsd17b4.
(8) (6Z,9Z,12Z,15Z,18Z)-3-Oxotetracosapentaenoyl-CoA => (4Z,7Z,10Z,13Z,16Z)-Docosapentaenoyl-CoA. (4Z,7Z,10Z,13Z,16Z)-Docosapentaenoyl-CoA + Acetyl-CoA <=> CoA + (6Z,9Z,12Z,15Z,18Z)-3-Oxotetracosapentaenoyl-CoA (R07953, EC 2.3.1.16, 2.3.1.176). Catalysed by acetyl-CoA acyltransferase 1: 110555052, 110555058; sterol carrier protein 2: Scp2.

[Fatty acid biosynthesis, initiation (module M00082, complete in this genome)]
(1) Acetyl-CoA => Malonyl-CoA. ATP + Acetyl-CoA + HCO3- <=> ADP + Orthophosphate + Malonyl-CoA (R00742, EC 6.4.1.2). Catalysed by acetyl-CoA carboxylase / biotin carboxylase 1: Acaca (110551118).
(2) Malonyl-CoA => Malonyl-[acyl-carrier protein]. Malonyl-CoA + Acyl-carrier protein <=> CoA + Malonyl-[acyl-carrier protein] (R01626, EC 2.3.1.39, 2.3.1.85). Catalysed by [acyl-carrier-protein] S-malonyltransferase: Mcat (110552078); fatty acid synthase, animal type: Fasn.
(3) From the substrate of step 1: Acetyl-CoA => Acetyl-[acyl-carrier protein]. Acetyl-CoA + Acyl-carrier protein <=> CoA + Acetyl-[acyl-carrier protein] (R01624, EC 2.3.1.85). Catalysed by fatty acid synthase, animal type: Fasn.
(4) Acetyl-[acyl-carrier protein] + Malonyl-[acyl-carrier protein] => Acetoacetyl-[acp]. Reaction R04355 (Fasn, Oxsm), as in step 1 of module M00083.

[Further reactions]
- Hexadecanoic acid => Palmitoyl-CoA. ATP + Hexadecanoic acid + CoA <=> AMP + Palmitoyl-CoA + Diphosphate (R01280, EC 6.2.1.3). Catalysed by long-chain-fatty-acid---CoA ligase: Acsl3 (110549413), Acsl1 (110556811), Acsl5 (110560936), Acsl6 (110561715), Acsl4 (110565186); long-chain-fatty-acid---CoA ligase: Acsbg2 (110546211), 110546289, Acsbg1 (110552053).
- Hexadecanoyl-[acp] => Hexadecanoic acid. Hexadecanoyl-[acp] + H2O <=> Acyl-carrier protein + Hexadecanoic acid (R01706, EC 2.3.1.85). Catalysed by fatty acid synthase, animal type: Fasn.
- Hexadecanoyl-[acp] => 3-Oxostearoyl-[acp]. Hexadecanoyl-[acp] + Malonyl-[acyl-carrier protein] <=> 3-Oxostearoyl-[acp] + Acyl-carrier protein + CO2 (R07762, EC 2.3.1.179, 2.3.1.199). Catalysed by 3-oxoacyl-[acyl-carrier-protein] synthase II: Oxsm; elongation of very long chain fatty acids protein 6: Elovl6 (110553186).
- Palmitoyl-CoA => Hexadecanoic acid. Palmitoyl-CoA + H2O <=> CoA + Hexadecanoic acid (R01274, EC 3.1.2.22). Catalysed by palmitoyl-protein thioesterase: Ppt1 (110549960), Ppt2 (110565387).
- Palmitoyl-CoA => 3-Oxostearoyl-CoA. Malonyl-CoA + Palmitoyl-CoA <=> 3-Oxostearoyl-CoA + CoA + CO2 (R07758, EC 2.3.1.199). Catalysed by elongation of very long chain fatty acids protein 6: Elovl6.
- 3-Oxostearoyl-CoA => 3-Hydroxyoctadecanoyl-CoA. 3-Oxostearoyl-CoA + NADPH + H+ <=> 3-Hydroxyoctadecanoyl-CoA + NADP+ (R07759, EC 1.1.1.330). Catalysed by 17beta-estradiol 17-dehydrogenase / very-long-chain 3-oxoacyl-CoA reductase: Hsd17b12 (110540580).
- 3-Hydroxyoctadecanoyl-CoA => (2E)-Octadecenoyl-CoA. 3-Hydroxyoctadecanoyl-CoA <=> (2E)-Octadecenoyl-CoA + H2O (R07760, EC 4.2.1.134). Catalysed by very-long-chain (3R)-3-hydroxyacyl-CoA dehydratase: Hacd2 (110547241), Hacd3 (110556033), Hacd1 (110561772), Hacd4 (110563421).
- (2E)-Octadecenoyl-CoA => Stearoyl-CoA. (2E)-Octadecenoyl-CoA + NADPH + H+ <=> Stearoyl-CoA + NADP+ (R07761, EC 1.3.1.93). Catalysed by very-long-chain enoyl-CoA reductase: Tecr (110545857).
- Links Stearoyl-CoA and Oleoyl-CoA. Stearoyl-CoA + 2 Ferrocytochrome b5 + Oxygen + 2 H+ <=> Oleoyl-CoA + 2 Ferricytochrome b5 + 2 H2O (R02222, EC 1.14.19.1). Catalysed by stearoyl-CoA desaturase (Delta-9 desaturase): 110552970, 110552975, 110552976, Scd5 (110553880), 110556028, 132646031.
- Linoleoyl-CoA => gamma-Linolenoyl-CoA. Linoleoyl-CoA + 2 Ferrocytochrome b5 + Oxygen + 2 H+ <=> gamma-Linolenoyl-CoA + 2 Ferricytochrome b5 + 2 H2O (R03814, EC 1.14.19.3). Catalysed by acyl-CoA 6-desaturase (Delta-6 desaturase): Fads2 (110548092).
- (9Z,12Z,15Z)-Octadecatrienoyl-CoA => (6Z,9Z,12Z,15Z)-Octadecatetraenoyl-CoA. (9Z,12Z,15Z)-Octadecatrienoyl-CoA + 2 Ferrocytochrome b5 + Oxygen + 2 H+ <=> (6Z,9Z,12Z,15Z)-Octadecatetraenoyl-CoA + 2 Ferricytochrome b5 + 2 H2O (R07933, EC 1.14.19.3). Catalysed by acyl-CoA 6-desaturase (Delta-6 desaturase): Fads2.
- Oleoyl-CoA => (6Z,9Z)-Octadecadienoyl-CoA. Oleoyl-CoA + 2 Ferrocytochrome b5 + Oxygen + 2 H+ <=> (6Z,9Z)-Octadecadienoyl-CoA + 2 Ferricytochrome b5 + 2 H2O (R12167, EC 1.14.19.3). Catalysed by acyl-CoA 6-desaturase (Delta-6 desaturase): Fads2.
- L-Palmitoylcarnitine => Palmitoyl-CoA. Palmitoyl-CoA + L-Carnitine <=> CoA + L-Palmitoylcarnitine (R01923, EC 2.3.1.21). Catalysed by carnitine O-palmitoyltransferase 1, liver isoform: Cpt1a (110546982); carnitine O-palmitoyltransferase 2: Cpt2 (110563903); carnitine O-palmitoyltransferase 1, muscle isoform: Cpt1b (110549670); carnitine O-palmitoyltransferase 1, brain isoform: Cpt1c (110546839).
- (9Z,12Z,15Z,18Z,21Z)-Tetracosapentaenoyl-CoA => (6Z,9Z,12Z,15Z,18Z,21Z)-Tetracosahexaenoyl-CoA. (9Z,12Z,15Z,18Z,21Z)-Tetracosapentaenoyl-CoA + 2 Ferrocytochrome b5 + Oxygen + 2 H+ <=> (6Z,9Z,12Z,15Z,18Z,21Z)-Tetracosahexaenoyl-CoA + 2 Ferricytochrome b5 + 2 H2O (R11110, EC 1.14.19.3). Catalysed by acyl-CoA 6-desaturase (Delta-6 desaturase): Fads2.
- (9Z,12Z,15Z,18Z)-Tetracosatetraenoyl-CoA => (6Z,9Z,12Z,15Z,18Z)-Tetracosapentaenoyl-CoA. (9Z,12Z,15Z,18Z)-Tetracosatetraenoyl-CoA + 2 Ferrocytochrome b5 + Oxygen + 2 H+ <=> (6Z,9Z,12Z,15Z,18Z)-Tetracosapentaenoyl-CoA + 2 Ferricytochrome b5 + 2 H2O (R11111, EC 1.14.19.3). Catalysed by acyl-CoA 6-desaturase (Delta-6 desaturase): Fads2.
- Icosenoyl-CoA => (8Z,11Z)-Icosadienoyl-CoA. Icosenoyl-CoA + 2 Ferrocytochrome b5 + Oxygen + 2 H+ <=> (8Z,11Z)-Icosadienoyl-CoA + 2 Ferricytochrome b5 + 2 H2O (R12168, EC 1.14.19.3). Catalysed by acyl-CoA 6-desaturase (Delta-6 desaturase): Fads2.
- (8Z,11Z)-Icosadienoyl-CoA => (5Z,8Z,11Z)-Icosatrienoyl-CoA. (8Z,11Z)-Icosadienoyl-CoA + 2 Ferrocytochrome b5 + Oxygen + 2 H+ <=> (5Z,8Z,11Z)-Icosatrienoyl-CoA + 2 Ferricytochrome b5 + 2 H2O (R12169, EC 1.14.19.44). Catalysed by acyl-CoA (8-3)-desaturase (Delta-5 desaturase): Fads1 (110548091).
- (11Z,14Z,17Z)-Icosatrienoyl-CoA => (8Z,11Z,14Z,17Z)-Icosatetraenoyl-CoA. (11Z,14Z,17Z)-Icosatrienoyl-CoA + 2 Ferrocytochrome b5 + Oxygen + 2 H+ <=> (8Z,11Z,14Z,17Z)-Icosatetraenoyl-CoA + 2 Ferricytochrome b5 + 2 H2O (R12170, EC 1.14.19.3). Catalysed by acyl-CoA 6-desaturase (Delta-6 desaturase): Fads2.
- (8Z,11Z,14Z,17Z)-Icosatetraenoyl-CoA => (5Z,8Z,11Z,14Z,17Z)-Icosapentaenoyl-CoA. (8Z,11Z,14Z,17Z)-Icosatetraenoyl-CoA + 2 Ferrocytochrome b5 + Oxygen + 2 H+ <=> (5Z,8Z,11Z,14Z,17Z)-Icosapentaenoyl-CoA + 2 Ferricytochrome b5 + 2 H2O (R11060, EC 1.14.19.44). Catalysed by acyl-CoA (8-3)-desaturase (Delta-5 desaturase): Fads1.
- (11Z,14Z)-Icosadienoyl-CoA => 8,11,14-Eicosatrienoyl-CoA. (11Z,14Z)-Icosadienoyl-CoA + 2 Ferrocytochrome b5 + Oxygen + 2 H+ <=> 8,11,14-Eicosatrienoyl-CoA + 2 Ferricytochrome b5 + 2 H2O (R12171, EC 1.14.19.3). Catalysed by acyl-CoA 6-desaturase (Delta-6 desaturase): Fads2.
- 8,11,14-Eicosatrienoyl-CoA => Arachidonyl-CoA. 8,11,14-Eicosatrienoyl-CoA + 2 Ferrocytochrome b5 + Oxygen + 2 H+ <=> Arachidonyl-CoA + 2 Ferricytochrome b5 + 2 H2O (R11059, EC 1.14.19.44). Catalysed by acyl-CoA (8-3)-desaturase (Delta-5 desaturase): Fads1.
- Malonate => Malonyl-CoA. ATP + Malonate + CoA <=> AMP + Diphosphate + Malonyl-CoA (R12300, EC 6.2.1.76, 6.2.1.-). Catalysed by malonyl-CoA/methylmalonyl-CoA synthetase: Acsf3 (110545227).

[Other genes on the map]
- Elovl2 (110554600): elongation of very long chain fatty acids protein 2 [K10205; EC 2.3.1.199]
- Elovl5 (110552273): elongation of very long chain fatty acids protein 5 isoform X1 [K10244; EC 2.3.1.199]
- Elovl1 (110552923): elongation of very long chain fatty acids protein 1 [K10247; EC 2.3.1.199]
- Elovl3 (110556825): elongation of very long chain fatty acids protein 3 [K10248; EC 2.3.1.199]
- Elovl4 (110546457): elongation of very long chain fatty acids protein 4 isoform X1 [K10249; EC 2.3.1.199]
- Elovl7 (110546135): elongation of very long chain fatty acids protein 7 [K10250; EC 2.3.1.199]
- Hsd17b8 (110543418): (3R)-3-hydroxyacyl-CoA dehydrogenase isoform X6 [K13370; EC 1.1.1.62, 1.1.1.239]

[Modules complete in this genome]
- beta-Oxidation, acyl-CoA synthesis (M00086)
- Fatty acid elongation in endoplasmic reticulum (M00415)
- Fatty acid biosynthesis, initiation (M00082)
- Fatty acid biosynthesis, elongation (M00083)
- Fatty acid elongation in mitochondria (M00085)
- beta-Oxidation (M00087)
- beta-Oxidation, peroxisome, VLCFA (M00861)
- Fatty acid biosynthesis in mitochondria, animals (M00873)

[Related pathways]
- Citrate cycle (TCA cycle)
